lane122s000601_bin.3.s (franciscozorrilla/soil_auxo): Murein Recycling
Organism: an organism or community that the file does not name
28 reactions and 21 genes.
The model file names no subsystems; reactions are grouped by the subsystem or pathway that their identifiers have in BiGG, VMH, KEGG or MetaCyc, so a group may be only a fragment of its pathway.

1. D-alanine-D-alanine dipeptidase, EC 3.4.13.22
   D-Alanyl-D-alanine + H2O => 2 D-Alanine  (cytosol)
   Genes: NODE_2_length_952216_cov_8_265472_548

2. L-alanyl-gamma-L-glutamate peptidase, EC 3.4.13.18
   L-alanine-L-glutamate + H2O => L-Alanine + L-Glutamate  (cytosol)
   Genes: NODE_4_length_364994_cov_8_552060_188

3. Murein D,D-endopeptidase (murein5px4p) (periplasm)
   H2O + Two disacharide linked murein units, pentapeptide crosslinked tetrapeptide (A2pm->D-ala) (middle of chain) => Two linked disacharide pentapeptide and tetrapeptide murein units (uncrosslinked, middle of chain)  (periplasm)
   Genes: NODE_2_length_952216_cov_8_265472_549

4. Murein D,D-endopeptidase (murein4px4px4p) (periplasm)
   H2O + Three disacharide linked murein units (tetrapeptide crosslinked tetrapeptide (A2pm->D-ala) & tetrapeptide corsslinked tetrapeptide (A2pm->D-ala)) (middle of chain) => Three disacharide linked murein units (tetrapeptide crosslinked tetrapeptide (A2pm->D-ala), one uncrosslinked tetrapaptide) (middle of chain)  (periplasm)
   Genes: NODE_2_length_952216_cov_8_265472_549

5. Murein lytic transglycosylase (murein4px4p4p) (periplasm)
   Three disacharide linked murein units (tetrapeptide crosslinked tetrapeptide (A2pm->D-ala), one uncrosslinked tetrapaptide) (middle of chain) => N-Acetyl-D-glucosamine(anhydrous)N-Acetylmuramyl-tetrapeptide + Two disacharide linked murein units, tetrapeptide corsslinked tetrapeptide (A2pm->D-ala) (middle of chain)  (periplasm)
   Genes: NODE_1_length_1019408_cov_8_645550_21 or NODE_2_length_952216_cov_8_265472_516 or NODE_4_length_364994_cov_8_552060_130 or NODE_5_length_360604_cov_8_350725_84 or NODE_6_length_321821_cov_8_494312_79 or NODE_9_length_131837_cov_8_526419_86

6. N-Acetyl-D-glucosamine(anhydrous)N-Acetylmuramyl-tetrapeptide amidase (periplasm)
   N-Acetyl-D-glucosamine(anhydrous)N-Acetylmuramyl-tetrapeptide + H2O => L-alanine-D-glutamate-meso-2,6-diaminoheptanedioate-D-alanine + N-Acetyl-D-glucosamine(anhydrous)N-Acetylmuramic acid  (periplasm)
   Genes: NODE_3_length_644812_cov_8_621282_95

7. GlcNAc-anhMurNAc transport in via proton symport (periplasm)
   N-Acetyl-D-glucosamine(anhydrous)N-Acetylmuramic acid [periplasm] + H+ [periplasm] => N-Acetyl-D-glucosamine(anhydrous)N-Acetylmuramic acid [cytosol] + H+ [cytosol]
   Genes: NODE_3_length_644812_cov_8_621282_234

8. N-Acetyl-D-glucosamine(anhydrous)N-Acetylmuramyl beta -1,4-N-acetylglucosaminidase
   N-Acetyl-D-glucosamine(anhydrous)N-Acetylmuramic acid + H2O => N-Acetyl-D-glucosamine + 1,6-anhydrous-N-Acetylmuramate  (cytosol)

9. N-acetylglucosamine kinase, EC 2.7.1.59
   N-Acetyl-D-glucosamine + ATP => N-Acetyl-D-glucosamine 6-phosphate + ADP + H+  (cytosol)
   Genes: NODE_1_length_1019408_cov_8_645550_574

10. 1,6-anhydrous-N-Acetylmuramate kinase
   1,6-anhydrous-N-Acetylmuramate + ATP + H2O => N-acetylmuramate 6-phosphate + ADP + H+  (cytosol)
   Genes: NODE_3_length_644812_cov_8_621282_419

11. GlcNAc-anhMurNAc tetrapeptide transport in via proton symport (periplasm)
   N-Acetyl-D-glucosamine(anhydrous)N-Acetylmuramyl-tetrapeptide [periplasm] + H+ [periplasm] => N-Acetyl-D-glucosamine(anhydrous)N-Acetylmuramyl-tetrapeptide [cytosol] + H+ [cytosol]
   Genes: NODE_3_length_644812_cov_8_621282_234

12. N-Acetyl-D-glucosamine(anhydrous)N-Acetylmuramyl-tetrapeptide amidase
   N-Acetyl-D-glucosamine(anhydrous)N-Acetylmuramyl-tetrapeptide + H2O => L-alanine-D-glutamate-meso-2,6-diaminoheptanedioate-D-alanine + N-Acetyl-D-glucosamine(anhydrous)N-Acetylmuramic acid  (cytosol)
   Genes: NODE_1_length_1019408_cov_8_645550_658

13. UDP-N-acetylmuramate:L-alanyl-gamma-D-glutamyl-meso-diaminopimelate-D-alanine ligase
   L-alanine-D-glutamate-meso-2,6-diaminoheptanedioate-D-alanine + ATP + UDP-N-acetylmuramate => ADP + H+ + Phosphate + UDP-N-acetylmuramoyl-L-alanyl-D-gamma-glutamyl-meso-2,6-diaminopimelate-D-alanine  (cytosol)
   Genes: NODE_3_length_644812_cov_8_621282_205

14. UDP-N-acetylmuramoyl-L-alanyl-D-gamma-glutamyl-meso-2,6-diaminopimelate-D-alanine L,D-carboxypeptidase
   H2O + UDP-N-acetylmuramoyl-L-alanyl-D-gamma-glutamyl-meso-2,6-diaminopimelate-D-alanine => D-Alanine + UDP-N-acetylmuramoyl-L-alanyl-D-gamma-glutamyl-meso-2,6-diaminopimelate  (cytosol)

15. N-Acetyl-D-glucosamine(anhydrous)N-Acetylmuramyl-tetrapeptide beta -1,4-N-acetylglucosaminidase
   N-Acetyl-D-glucosamine(anhydrous)N-Acetylmuramyl-tetrapeptide + H2O => N-Acetyl-D-glucosamine + 1,6-anhydrous-N-Acetylmuramyl-tetrapeptide  (cytosol)

16. Anhydrous-N-Acetylmuramyl-tetrapeptide amidase
   1,6-anhydrous-N-Acetylmuramyl-tetrapeptide + H2O => L-alanine-D-glutamate-meso-2,6-diaminoheptanedioate-D-alanine + 1,6-anhydrous-N-Acetylmuramate  (cytosol)
   Genes: NODE_1_length_1019408_cov_8_645550_658

17. Murein D,D-endopeptidase (murein4px4p) (periplasm)
   H2O + Two disacharide linked murein units, tetrapeptide corsslinked tetrapeptide (A2pm->D-ala) (middle of chain) => Two linked disacharide tetrapeptide murein units (uncrosslinked, middle of chain)  (periplasm)
   Genes: NODE_2_length_952216_cov_8_265472_549

18. Murein lytic transglycosylase (murein4p4p) (periplasm)
   Two linked disacharide tetrapeptide murein units (uncrosslinked, middle of chain) => 2 N-Acetyl-D-glucosamine(anhydrous)N-Acetylmuramyl-tetrapeptide  (periplasm)
   Genes: NODE_1_length_1019408_cov_8_645550_21 or NODE_2_length_952216_cov_8_265472_516 or NODE_4_length_364994_cov_8_552060_130 or NODE_5_length_360604_cov_8_350725_84 or NODE_6_length_321821_cov_8_494312_79 or NODE_9_length_131837_cov_8_526419_86

19. Murein L,D-endopeptidase (murein3px3p) (periplasm)
   H2O + Two disacharide linked murein units, tripeptide crosslinked tripeptide (A2pm->A2pm) (middle of chain) => Two linked disacharide tripeptide murein units (uncrosslinked, middle of chain)  (periplasm)
   Genes: NODE_10_length_71793_cov_8_395435_42 or NODE_10_length_71793_cov_8_395435_43 or NODE_1_length_1019408_cov_8_645550_645 or NODE_2_length_952216_cov_8_265472_182 or NODE_2_length_952216_cov_8_265472_734 or NODE_3_length_644812_cov_8_621282_60

20. Murein lytic transglycosylase (murein3p3p) (periplasm)
   Two linked disacharide tripeptide murein units (uncrosslinked, middle of chain) => 2 N-Acetyl-D-glucosamine(anhydrous)N-Acetylmuramyl-tripeptide  (periplasm)
   Genes: NODE_1_length_1019408_cov_8_645550_21 or NODE_2_length_952216_cov_8_265472_516 or NODE_4_length_364994_cov_8_552060_130 or NODE_5_length_360604_cov_8_350725_84 or NODE_6_length_321821_cov_8_494312_79 or NODE_9_length_131837_cov_8_526419_86

21. N-Acetyl-D-glucosamine(anhydrous)N-Acetylmuramyl-tripeptide amidase (periplasm)
   N-Acetyl-D-glucosamine(anhydrous)N-Acetylmuramyl-tripeptide + H2O => L-alanine-D-glutamate-meso-2,6-diaminoheptanedioate + N-Acetyl-D-glucosamine(anhydrous)N-Acetylmuramic acid  (periplasm)
   Genes: NODE_3_length_644812_cov_8_621282_95

22. GlcNAc-anhMurNAc tripeptide transport in via proton symport (periplasm)
   N-Acetyl-D-glucosamine(anhydrous)N-Acetylmuramyl-tripeptide [periplasm] + H+ [periplasm] => N-Acetyl-D-glucosamine(anhydrous)N-Acetylmuramyl-tripeptide [cytosol] + H+ [cytosol]
   Genes: NODE_3_length_644812_cov_8_621282_234

23. N-Acetyl-D-glucosamine(anhydrous)N-Acetylmuramyl-tripeptide amidase
   N-Acetyl-D-glucosamine(anhydrous)N-Acetylmuramyl-tripeptide + H2O => L-alanine-D-glutamate-meso-2,6-diaminoheptanedioate + N-Acetyl-D-glucosamine(anhydrous)N-Acetylmuramic acid  (cytosol)
   Genes: NODE_1_length_1019408_cov_8_645550_658

24. UDP-N-acetylmuramate:L-alanyl-gamma-D-glutamyl-meso-diaminopimelate ligase
   L-alanine-D-glutamate-meso-2,6-diaminoheptanedioate + ATP + UDP-N-acetylmuramate => ADP + H+ + Phosphate + UDP-N-acetylmuramoyl-L-alanyl-D-gamma-glutamyl-meso-2,6-diaminopimelate  (cytosol)
   Genes: NODE_3_length_644812_cov_8_621282_205

25. N-Acetyl-D-glucosamine(anhydrous)N-Acetylmuramyl-tripeptide beta -1,4-N-acetylglucosaminidase
   N-Acetyl-D-glucosamine(anhydrous)N-Acetylmuramyl-tripeptide + H2O => N-Acetyl-D-glucosamine + 1,6-anhydrous-N-Acetylmuramyl-tripeptide  (cytosol)

26. Anhydrous-N-Acetylmuramyl-tripeptide amidase
   1,6-anhydrous-N-Acetylmuramyl-tripeptide + H2O => L-alanine-D-glutamate-meso-2,6-diaminoheptanedioate + 1,6-anhydrous-N-Acetylmuramate  (cytosol)
   Genes: NODE_1_length_1019408_cov_8_645550_658

27. Murein L,D-endopeptidase (murein5px3p) (periplasm)
   H2O + Two disacharide linked murein units, pentapeptide corsslinked tripeptide (A2pm->A2pm) (middle of chain) => Two linked disacharide pentapeptide and tripeptide murein units (uncrosslinked, middle of chain)  (periplasm)
   Genes: NODE_10_length_71793_cov_8_395435_42 or NODE_10_length_71793_cov_8_395435_43 or NODE_1_length_1019408_cov_8_645550_645 or NODE_2_length_952216_cov_8_265472_182 or NODE_2_length_952216_cov_8_265472_734 or NODE_3_length_644812_cov_8_621282_60

28. Murein lytic transglycosylase (murein4p3p) (periplasm)
   Two linked disacharide tetrapeptide and tripeptide murein units (uncrosslinked, middle of chain) => N-Acetyl-D-glucosamine(anhydrous)N-Acetylmuramyl-tripeptide + N-Acetyl-D-glucosamine(anhydrous)N-Acetylmuramyl-tetrapeptide  (periplasm)
   Genes: NODE_1_length_1019408_cov_8_645550_21 or NODE_2_length_952216_cov_8_265472_516 or NODE_4_length_364994_cov_8_552060_130 or NODE_5_length_360604_cov_8_350725_84 or NODE_6_length_321821_cov_8_494312_79 or NODE_9_length_131837_cov_8_526419_86